One subsystem of bin26_SPAdes_re-assembly_contigs.fa_assembly.RAST.mdl (vicru93/Community-scale-metabolic-modelling-in-AD), a genome-scale metabolic model of an organism or community that the file does not name: 6 reactions and 7 genes.
The model file names no subsystems; reactions are grouped by the subsystem or pathway that their identifiers have in BiGG, VMH, KEGG or MetaCyc, so a group may be only a fragment of its pathway.

reaction | equation | compartment | EC | gene rule | PMID
UDP-N-acetylmuramoyl-L-alanyl-D-glutamyl-L-lysine:alanyl-D-alanine | ATP + Ala-Ala + UDP-N-acetylmuramoyl-L-alanyl-gamma-D-glutamyl-L-lysine -> ADP + Phosphate + H+ + UDPMurAc(oyl-L-Ala-D-gamma-Glu-L-Lys-D-Ala-D-Ala) | cytosol | 6.3.2.10 | bin26_SPAdes_re-assembly_contigs.fa_assembly.RAST.CDS.1862 | -
UDPMurAc(oyl-L-Ala-D-gamma-Glu-L-Lys-D-Ala-D-Ala):undecaprenyl-phosphate phospho-N-acetylmuramoyl-pentapeptide-transferase | Undecaprenylphosphate + UDPMurAc(oyl-L-Ala-D-gamma-Glu-L-Lys-D-Ala-D-Ala) <-> UMP + MurAc(oyl-L-Ala-D-gamma-Glu-L-Lys-D-Ala-D-Ala)-diphospho- undecaprenol | cytosol | 2.7.8.13 | bin26_SPAdes_re-assembly_contigs.fa_assembly.RAST.CDS.2114 and bin26_SPAdes_re-assembly_contigs.fa_assembly.RAST.CDS.2114_mRNA | -
UDP-N-acetylmuramoyl-L-alanyl-gamma-D-glutamyl-meso-2,6-diaminopimeloyl-D-alanyl-D-alanine:undecaprenyl-phosphate phospho-N-acetylmuramoyl-pentapeptide-transferase | Undecaprenylphosphate + UDP-N-acetylmuramoyl-L-alanyl-D-glutamyl-6-carboxy-L-lysyl-D-alanyl- D-alanine <-> UMP + Undecaprenyl-diphospho-N-acetylmuramoyl-L-alanyl-D-glutamyl-meso-2-6-diaminopimeloyl-D-alanyl-D-alanine | cytosol | 2.7.8.13 | bin26_SPAdes_re-assembly_contigs.fa_assembly.RAST.CDS.2114 and bin26_SPAdes_re-assembly_contigs.fa_assembly.RAST.CDS.2114_mRNA | -
UDP-N-acetyl-D-glucosamine:undecaprenyl-diphospho-N-acetylmuramoyl-L-alanyl-gamma-D-glutamyl-meso-2,6-diaminopimeloyl-D-alanyl-D-alanine 4-beta-N-acetylglucosaminlytransferase | UDP-N-acetylglucosamine + Undecaprenyl-diphospho-N-acetylmuramoyl-L-alanyl-D-glutamyl-meso-2-6-diaminopimeloyl-D-alanyl-D-alanine <-> UDP + Undecaprenyl-diphospho-N-acetylmuramoyl--N-acetylglucosamine-L-ala-D-glu-meso-2-6-diaminopimeloyl-D-ala-D-ala | cytosol | 2.4.1.227 | bin26_SPAdes_re-assembly_contigs.fa_assembly.RAST.CDS.408 and bin26_SPAdes_re-assembly_contigs.fa_assembly.RAST.CDS.408_mRNA | -
UDP-N-acetyl-D-glucosamine:N-acetyl-alpha-D-muramyl(oyl-L-Ala-gamma-D-Glu-L-Lys-D-Ala-D-Ala)-diphosphoundecaprenol 4-beta-N-acetylglucosaminlytransferase | UDP-N-acetylglucosamine + MurAc(oyl-L-Ala-D-gamma-Glu-L-Lys-D-Ala-D-Ala)-diphospho- undecaprenol <-> UDP + Undecaprenyl-diphospho-N-acetylmuramoyl-(N-acetylglucosamine)-L-alanyl-gamma-D-glutamyl-L-lysyl-D-alanyl-D-alanine | cytosol | 2.4.1.227 | bin26_SPAdes_re-assembly_contigs.fa_assembly.RAST.CDS.408 and bin26_SPAdes_re-assembly_contigs.fa_assembly.RAST.CDS.408_mRNA | -
Undecaprenyl-diphosphate phosphohydrolase | H2O + Bactoprenyl diphosphate -> Phosphate + 2 H+ + Undecaprenylphosphate | cytosol | 3.6.1.27 | bin26_SPAdes_re-assembly_contigs.fa_assembly.RAST.CDS.1042 and bin26_SPAdes_re-assembly_contigs.fa_assembly.RAST.CDS.1042_mRNA | -

Subsystem: Peptidoglycan biosynthesis